One subsystem of 1715004.0 (lanl/friendlyNets), a genome-scale metabolic model of Clostridiales bacterium KLE1615: 7 reactions and 5 genes.
The model file names no subsystems; reactions are grouped by the subsystem or pathway that their identifiers have in BiGG, VMH, KEGG or MetaCyc, so a group may be only a fragment of its pathway.

- Ala-Ala + UDP-N-acetylmuramoyl-L-alanyl-gamma-D-glutamyl-L-lysine + ATP -> ADP + Phosphate + H+ + UDPMurAc(oyl-L-Ala-D-gamma-Glu-L-Lys-D-Ala-D-Ala) in the cytosol. UDP-N-acetylmuramoyl-L-alanyl-D-glutamyl-L-lysine:alanyl-D-alanine (EC 6.3.2.10), encoded by WP_066562258.1.
- Undecaprenylphosphate + UDPMurAc(oyl-L-Ala-D-gamma-Glu-L-Lys-D-Ala-D-Ala) <-> MurAc(oyl-L-Ala-D-gamma-Glu-L-Lys-D-Ala-D-Ala)-diphospho- undecaprenol + UMP in the cytosol. UDPMurAc(oyl-L-Ala-D-gamma-Glu-L-Lys-D-Ala-D-Ala):undecaprenyl-phosphate phospho-N-acetylmuramoyl-pentapeptide-transferase (EC 2.7.8.13), encoded by WP_066562868.1.
- UDP-N-acetylmuramoyl-L-alanyl-D-glutamyl-6-carboxy-L-lysyl-D-alanyl- D-alanine + Undecaprenylphosphate <-> UMP + Undecaprenyl-diphospho-N-acetylmuramoyl-L-alanyl-D-glutamyl-meso-2-6-diaminopimeloyl-D-alanyl-D-alanine in the cytosol. UDP-N-acetylmuramoyl-L-alanyl-gamma-D-glutamyl-meso-2,6-diaminopimeloyl-D-alanyl-D-alanine:undecaprenyl-phosphate phospho-N-acetylmuramoyl-pentapeptide-transferase (EC 2.7.8.13), encoded by WP_066562868.1.
- UDP-N-acetylglucosamine + Undecaprenyl-diphospho-N-acetylmuramoyl-L-alanyl-D-glutamyl-meso-2-6-diaminopimeloyl-D-alanyl-D-alanine <-> UDP + Undecaprenyl-diphospho-N-acetylmuramoyl--N-acetylglucosamine-L-ala-D-glu-meso-2-6-diaminopimeloyl-D-ala-D-ala in the cytosol. UDP-N-acetyl-D-glucosamine:undecaprenyl-diphospho-N-acetylmuramoyl-L-alanyl-gamma-D-glutamyl-meso-2,6-diaminopimeloyl-D-alanyl-D-alanine 4-beta-N-acetylglucosaminlytransferase (EC 2.4.1.227), encoded by WP_066562925.1.
- UDP-N-acetylglucosamine + MurAc(oyl-L-Ala-D-gamma-Glu-L-Lys-D-Ala-D-Ala)-diphospho- undecaprenol <-> UDP + Undecaprenyl-diphospho-N-acetylmuramoyl-(N-acetylglucosamine)-L-alanyl-gamma-D-glutamyl-L-lysyl-D-alanyl-D-alanine in the cytosol. UDP-N-acetyl-D-glucosamine:N-acetyl-alpha-D-muramyl(oyl-L-Ala-gamma-D-Glu-L-Lys-D-Ala-D-Ala)-diphosphoundecaprenol 4-beta-N-acetylglucosaminlytransferase (EC 2.4.1.227), encoded by WP_066562925.1.
- Undecaprenyl-diphospho-N-acetylmuramoyl-(N-acetylglucosamine)-L-alanyl-gamma-D-glutamyl-L-lysyl-D-alanyl-D-alanine + ATP + NH3 -> Undecaprenyl-diphospho-N-acetylmuramoyl-(N-acetylglucosamine)-L-alanyl-D-isoglutaminyl-L-lysyl-D-alanyl-D-alanine + ADP + Phosphate + H+ in the cytosol. Undecaprenyl-diphospho-N-acetylmuramoyl-(N-acetylglucosamine)-L-alanyl-gamma-D-glutamyl-L-lysyl-D-alanyl-D-alanine:ammonia ligase (ADP-forming) (EC 6.3.5.-), encoded by WP_066563544.1.
- H2O + Bactoprenyl diphosphate -> Phosphate + 2 H+ + Undecaprenylphosphate in the cytosol. Undecaprenyl-diphosphate phosphohydrolase (EC 3.6.1.27), encoded by WP_066564225.1.

Genes: WP_066562925.1, WP_066562868.1, WP_066563544.1, WP_066562258.1, WP_066564225.1

Subsystem: Peptidoglycan biosynthesis